One subsystem of Lactobacillus casei strain LC5 (Tjmoutinho/Lactobacillus), a genome-scale metabolic model of Lacticaseibacillus casei: 12 reactions and 13 genes.
The model file names no subsystems; reactions are grouped by the subsystem or pathway that their identifiers have in BiGG, VMH, KEGG or MetaCyc, so a group may be only a fragment of its pathway.

1. ATP:alpha-D-glucose-1-phosphate adenylyltransferase, EC 2.7.7.27
   ATP + Glucose-1-phosphate ⇌ PPi + ADPglucose  (cytosol)
   Genes: 1582__SBML_DOTcSBML_DOT__peg_._1991 and 1582__SBML_DOTcSBML_DOT__peg_._1992

2. alpha,alpha-Trehalose:orthophosphate beta-D-glucosyltransferase, EC 2.4.1.64
   Phosphate + TRHL ⇌ D-Glucose + beta-D-Glucose 1-phosphate  (cytosol)
   Genes: 1582__SBML_DOTcSBML_DOT__peg_._950

3. Maltose:phosphate 1-beta-D-glucosyltransferase, EC 2.4.1.8
   Phosphate + Maltose ⇌ D-Glucose + beta-D-Glucose 1-phosphate  (cytosol)
   Genes: 1582__SBML_DOTcSBML_DOT__peg_._950

4. alpha,alpha-Trehalose-6-phosphate phosphoglucohydrolase, EC 3.2.1.122, 3.2.1.93
   H2O + Trehalose 6-phosphate ⇌ D-Glucose + D-glucose-6-phosphate  (cytosol)
   Genes: 1582__SBML_DOTcSBML_DOT__peg_._451 or 1582__SBML_DOTcSBML_DOT__peg_._549

5. Maltodextrin glucosidase (maltotriose), EC 2.4.1.8, 3.2.1.20
   H2O + Amylotriose ⇌ D-Glucose + Maltose  (cytosol)
   Genes: 1582__SBML_DOTcSBML_DOT__peg_._2760

6. alpha,alpha-Trehalose glucohydrolase, EC 3.2.1.28
   H2O + TRHL ⇌ 2 D-Glucose  (cytosol)
   Genes: 1582__SBML_DOTcSBML_DOT__peg_._38

7. maltose glucohydrolase, EC 3.2.1.20
   H2O + Maltose → 2 D-Glucose  (cytosol)
   Genes: 1582__SBML_DOTcSBML_DOT__peg_._2760 or 1582__SBML_DOTcSBML_DOT__peg_._449 or 1582__SBML_DOTcSBML_DOT__peg_._2733

8. beta-D-Glucose 1-phosphate 1,6-phosphomutase, EC 5.4.2.6
   beta-D-Glucose 1-phosphate ⇌ beta-D-Glucose 6-phosphate  (cytosol)
   Genes: 1582__SBML_DOTcSBML_DOT__peg_._951 or 1582__SBML_DOTcSBML_DOT__peg_._951

9. cellobiose glucohydrolase, EC 3.2.1.21
   H2O + CELB → 2 beta-D-Glucose  (cytosol)
   Genes: 1582__SBML_DOTcSBML_DOT__peg_._647

10. 3-phospho-D-glyceroyl-phosphate:alpha-D-glucose-1-phosphate 6-phosphotransferase, EC 2.7.1.106
   H+ + Glucose-1-phosphate + 1,3-Bisphospho-D-glycerate ⇌ 3-Phosphoglycerate + alpha-D-glucose-1,6-biphosphate  (cytosol)
   Genes: 1582__SBML_DOTcSBML_DOT__peg_._1385

11. Maltose-6'-phosphate 6-phosphoglucohydrolase, EC 3.2.1.122
   H2O + maltose-6-phosphate → D-Glucose + D-glucose-6-phosphate  (cytosol)
   Genes: 1582__SBML_DOTcSBML_DOT__peg_._2800

12. cellobiose glucohydrolase, EC 3.2.1.21, 3.2.1.74
   H2O + CELB → 2 D-Glucose  (cytosol)
   Genes: 1582__SBML_DOTcSBML_DOT__peg_._647

Subsystem: Starch and sucrose metabolism